One subsystem of bsubtilis (hollowjellyfish0405/GEM-Analysis-gapseq-AlphaGEM-Zebrafish), a genome-scale metabolic model of an organism or community that the file does not name: 56 reactions and 14 genes.

1. 2,5-dioxopentanoate:NADP+ 5-oxidoreductase, EC 1.2.1.26
   H2O + NADP + 2,5-Dioxopentanoate <-> 2 H+ + 2-Oxoglutarate + NADPH  (cytosol)
   Genes: sp_O06478_O06478 or sp_O34660_O34660 or sp_P39616_P39616 or sp_P39634_P39634 or sp_P42236_P42236 or sp_P42412_P42412 or sp_P46329_P46329 or sp_P71016_P71016 or sp_P94358_P94358 or sp_P94391_P94391 or sp_P94428_P94428
   KEGG R00264; MetaNetX MNXR106443

2. Acetaldehyde:NAD+ oxidoreductase, EC 1.2.1.3, 1.1.1.70
   H2O + NAD + Acetaldehyde -> 2 H+ + NADH + Acetate  (cytosol)
   Genes: sp_O06478_O06478 or sp_O34660_O34660 or sp_P39616_P39616 or sp_P39634_P39634 or sp_P42236_P42236 or sp_P42412_P42412 or sp_P46329_P46329 or sp_P71016_P71016 or sp_P94358_P94358 or sp_P94391_P94391 or sp_P94428_P94428
   KEGG R00710; MetaNetX MNXR95749

3. 3-aminopropanal:NAD+ oxidoreductase, EC 1.2.1.3, 1.1.1.70
   2 H+ + NADH + beta-Alanine <-> H2O + NAD + 3-Aminopropanal  (cytosol)
   Genes: sp_O06478_O06478 or sp_O34660_O34660 or sp_P39616_P39616 or sp_P39634_P39634 or sp_P42236_P42236 or sp_P42412_P42412 or sp_P46329_P46329 or sp_P71016_P71016 or sp_P94358_P94358 or sp_P94391_P94391 or sp_P94428_P94428
   KEGG R00904; MetaNetX MNXR95748

4. Butanoate:CoA ligase (AMP-forming), EC 6.2.1.3
   ATP + CoA + Butyrate -> PPi + H+ + AMP + Butyryl-CoA  (cytosol)
   Genes: sp_O07610_O07610 or sp_O31826_O31826 or sp_P94547_P94547
   KEGG R01176; MetaNetX MNXR106852

5. Palmitate:CoA ligase (AMP-forming), EC 6.2.1.3
   ATP + CoA + Palmitate -> PPi + H+ + AMP + Palmitoyl-CoA  (cytosol)
   Genes: sp_O07610_O07610 or sp_O31826_O31826 or sp_P94547_P94547
   KEGG R01280; MetaNetX MNXR99153

6. D-Glyceraldehyde:NAD+ oxidoreductase, EC 1.2.1.3, 1.1.1.70
   H2O + NAD + D-Glyceraldehyde -> 2 H+ + NADH + Glycerate  (cytosol)
   Genes: sp_O06478_O06478 or sp_O34660_O34660 or sp_P39616_P39616 or sp_P39634_P39634 or sp_P42236_P42236 or sp_P42412_P42412 or sp_P46329_P46329 or sp_P71016_P71016 or sp_P94358_P94358 or sp_P94391_P94391 or sp_P94428_P94428
   KEGG R01752; MetaNetX MNXR100310

7. 4-Aminobutyraldehyde:NAD+ oxidoreductase, EC 1.2.1.3, 1.1.1.70
   H2O + NADP + 4-Aminobutanal -> 2 H+ + NADPH + GABA  (cytosol)
   Genes: sp_O06478_O06478 or sp_O34660_O34660 or sp_P39616_P39616 or sp_P39634_P39634 or sp_P42236_P42236 or sp_P42412_P42412 or sp_P46329_P46329 or sp_P71016_P71016 or sp_P94358_P94358 or sp_P94391_P94391 or sp_P94428_P94428
   KEGG R01986; MetaNetX MNXR94991

8. 4-aminobutanal:NAD+ 1-oxidoreductase, EC 1.2.1.3, 1.1.1.70
   H2O + NAD + 4-Aminobutanal -> 2 H+ + NADH + GABA  (cytosol)
   Genes: sp_O06478_O06478 or sp_O34660_O34660 or sp_P39616_P39616 or sp_P39634_P39634 or sp_P42236_P42236 or sp_P42412_P42412 or sp_P46329_P46329 or sp_P71016_P71016 or sp_P94358_P94358 or sp_P94391_P94391 or sp_P94428_P94428
   KEGG R02549; MetaNetX MNXR95191

9. Indole-3-acetaldehyde:NAD+ oxidoreductase, EC 1.2.1.3, 1.1.1.70
   H2O + NAD + Indoleacetaldehyde <-> 2 H+ + NADH + Indoleacetate  (cytosol)
   Genes: sp_O06478_O06478 or sp_O34660_O34660 or sp_P39616_P39616 or sp_P39634_P39634 or sp_P42236_P42236 or sp_P42412_P42412 or sp_P46329_P46329 or sp_P71016_P71016 or sp_P94358_P94358 or sp_P94391_P94391 or sp_P94428_P94428
   KEGG R02678; MetaNetX MNXR95744

10. 2-Propyn-1-al:NAD+ oxidoreductase, EC 1.2.1.3, 1.1.1.70
   H2O + NAD + 2-Propyn-1-al <-> 2 H+ + NADH + Propynoate  (cytosol)
   Genes: sp_O06478_O06478 or sp_O34660_O34660 or sp_P39616_P39616 or sp_P39634_P39634 or sp_P42236_P42236 or sp_P42412_P42412 or sp_P46329_P46329 or sp_P71016_P71016 or sp_P94358_P94358 or sp_P94391_P94391 or sp_P94428_P94428
   KEGG R02940; MetaNetX MNXR107839

11. D-Glucuronolactone:NAD+ oxidoreductase, EC 1.2.1.3, 1.1.1.70
   2 H2O + NAD + Glucurone -> 3 H+ + NADH + D-Glucarate  (cytosol)
   Genes: sp_O06478_O06478 or sp_O34660_O34660 or sp_P39616_P39616 or sp_P39634_P39634 or sp_P42236_P42236 or sp_P42412_P42412 or sp_P46329_P46329 or sp_P71016_P71016 or sp_P94358_P94358 or sp_P94391_P94391 or sp_P94428_P94428
   KEGG R02957; MetaNetX MNXR95753

12. 4-Trimethylammoniobutanal:NAD+ 1-oxidoreductase, EC 1.2.1.47
   H2O + NAD + 4-Trimethylammoniobutanal <-> 2 H+ + NADH + gamma-butyrobetaine  (cytosol)
   Genes: sp_O06478_O06478 or sp_O34660_O34660 or sp_P39616_P39616 or sp_P39634_P39634 or sp_P42236_P42236 or sp_P42412_P42412 or sp_P46329_P46329 or sp_P71016_P71016 or sp_P94358_P94358 or sp_P94391_P94391 or sp_P94428_P94428
   KEGG R03283; MetaNetX MNXR108074

13. 3,4-Dihydroxyphenylacetaldehyde:NAD+ oxidoreductase, EC 1.2.1.29
   H2O + NAD + Protocatechuatealdehyde <-> 2 H+ + NADH + Homoprotocatechuate  (cytosol)
   Genes: sp_O06478_O06478 or sp_O34660_O34660 or sp_P39616_P39616 or sp_P39634_P39634 or sp_P42236_P42236 or sp_P42412_P42412 or sp_P46329_P46329 or sp_P71016_P71016 or sp_P94358_P94358 or sp_P94391_P94391 or sp_P94428_P94428
   KEGG R03300; MetaNetX MNXR94831

14. (S)-Methylmalonate semialdehyde:NAD+ oxidoreductase, EC 1.2.1.3, 1.1.1.70
   H2O + NAD + 3-Oxo-2-methylpropanoate <-> 2 H+ + NADH + Methylmalonate  (cytosol)
   Genes: sp_O06478_O06478 or sp_O34660_O34660 or sp_P39616_P39616 or sp_P39634_P39634 or sp_P42236_P42236 or sp_P42412_P42412 or sp_P46329_P46329 or sp_P71016_P71016 or sp_P94358_P94358 or sp_P94391_P94391 or sp_P94428_P94428

15. Imidazole acetaldehyde:NAD+ oxidoreductase, EC 1.2.1.3, 1.1.1.70
   H2O + NAD + Imidazole acetaldehyde <-> 2 H+ + NADH + 4-Imidazoleacetate  (cytosol)
   Genes: sp_O06478_O06478 or sp_O34660_O34660 or sp_P39616_P39616 or sp_P39634_P39634 or sp_P42236_P42236 or sp_P42412_P42412 or sp_P46329_P46329 or sp_P71016_P71016 or sp_P94358_P94358 or sp_P94391_P94391 or sp_P94428_P94428
   KEGG R04065; MetaNetX MNXR95745

16. 3alpha,7alpha-Dihydroxy-5beta-cholestan-26-al:NAD+ oxidoreductase, EC 1.2.1.3, 1.1.1.70
   H2O + NAD + 3alpha,7alpha-Dihydroxy-5beta-cholestan-26-al <-> 2 H+ + NADH + 3alpha,7alpha-Dihydroxy-5beta-cholestanate  (cytosol)
   Genes: sp_O06478_O06478 or sp_O34660_O34660 or sp_P39616_P39616 or sp_P39634_P39634 or sp_P42236_P42236 or sp_P42412_P42412 or sp_P46329_P46329 or sp_P71016_P71016 or sp_P94358_P94358 or sp_P94391_P94391 or sp_P94428_P94428
   KEGG R04506; MetaNetX MNXR108934

17. 3,4-Dihydroxymandelaldehyde:NAD+ oxidoreductase, EC 1.2.1.3, 1.1.1.70
   H2O + NAD + 3,4-Dihydroxymandelaldehyde <-> 2 H+ + NADH + Dihydroxymandelic acid  (cytosol)
   Genes: sp_O06478_O06478 or sp_O34660_O34660 or sp_P39616_P39616 or sp_P39634_P39634 or sp_P42236_P42236 or sp_P42412_P42412 or sp_P46329_P46329 or sp_P71016_P71016 or sp_P94358_P94358 or sp_P94391_P94391 or sp_P94428_P94428
   KEGG R04882; MetaNetX MNXR109188

18. 3-Methoxy-4-hydroxyphenylglycolaldehyde:NAD+ oxidoreductase, EC 1.2.1.3, 1.1.1.70
   H2O + NAD + 3-Methoxy-4-hydroxyphenylglycolaldehyde <-> 2 H+ + NADH + Vanillylmandelic acid  (cytosol)
   Genes: sp_O06478_O06478 or sp_O34660_O34660 or sp_P39616_P39616 or sp_P39634_P39634 or sp_P42236_P42236 or sp_P42412_P42412 or sp_P46329_P46329 or sp_P71016_P71016 or sp_P94358_P94358 or sp_P94391_P94391 or sp_P94428_P94428
   KEGG R04891; MetaNetX MNXR109196

19. 5-Hydroxyindoleacetaldehyde:NAD+ oxidoreductase, EC 1.2.1.3, 1.1.1.70
   H2O + NAD + 5-Hydroxyindoleacetaldehyde <-> 2 H+ + NADH + 5-Hydroxyindoleacetate  (cytosol)
   Genes: sp_O06478_O06478 or sp_O34660_O34660 or sp_P39616_P39616 or sp_P39634_P39634 or sp_P42236_P42236 or sp_P42412_P42412 or sp_P46329_P46329 or sp_P71016_P71016 or sp_P94358_P94358 or sp_P94391_P94391 or sp_P94428_P94428
   KEGG R04903; MetaNetX MNXR109205

20. N4-Acetylaminobutanal:NAD+ oxidoreductase, EC 1.2.1.3, 1.1.1.70
   H2O + NAD + N4-Acetylaminobutanal <-> 2 H+ + NADH + 4-Acetamidobutanoate  (cytosol)
   Genes: sp_O06478_O06478 or sp_O34660_O34660 or sp_P39616_P39616 or sp_P39634_P39634 or sp_P42236_P42236 or sp_P42412_P42412 or sp_P46329_P46329 or sp_P71016_P71016 or sp_P94358_P94358 or sp_P94391_P94391 or sp_P94428_P94428
   KEGG R05050; MetaNetX MNXR101805

21. Chloroacetaldehyde:NAD+ oxidoreductase, EC 1.2.1.3, 1.1.1.70
   H2O + NAD + 2-Chloroethanal <-> 2 H+ + NADH + Chloroacetic acid  (cytosol)
   Genes: sp_O06478_O06478 or sp_O34660_O34660 or sp_P39616_P39616 or sp_P39634_P39634 or sp_P42236_P42236 or sp_P42412_P42412 or sp_P46329_P46329 or sp_P71016_P71016 or sp_P94358_P94358 or sp_P94391_P94391 or sp_P94428_P94428
   KEGG R05286; MetaNetX MNXR109457

22. Aldehyde:NAD+ oxidoreductase, EC 1.2.1.3, 1.1.1.70
   H2O + NAD + Perillaldehyde <-> 2 H+ + NADH + Perillic acid  (cytosol)
   Genes: sp_O06478_O06478 or sp_O34660_O34660 or sp_P39616_P39616 or sp_P39634_P39634 or sp_P42236_P42236 or sp_P42412_P42412 or sp_P46329_P46329 or sp_P71016_P71016 or sp_P94358_P94358 or sp_P94391_P94391 or sp_P94428_P94428
   KEGG R06366; MetaNetX MNXR110183

23. FACOAL140(ISO), EC 6.2.1.3
   ATP + CoA + fa1 -> PPi + AMP + fa1coa  (cytosol)
   Genes: sp_O07610_O07610 or sp_O31826_O31826 or sp_P94547_P94547

24. FACOAL150(anteiso), EC 6.2.1.3
   ATP + CoA + fa4 -> PPi + AMP + fa4coa  (cytosol)
   Genes: sp_O07610_O07610 or sp_O31826_O31826 or sp_P94547_P94547

25. FACOAL150(ISO), EC 6.2.1.3
   ATP + CoA + fa3 -> PPi + AMP + fa3coa  (cytosol)
   Genes: sp_O07610_O07610 or sp_O31826_O31826 or sp_P94547_P94547

26. FACOAL160(ISO), EC 6.2.1.3
   ATP + CoA + fa6 -> PPi + AMP + fa6coa  (cytosol)
   Genes: sp_O07610_O07610 or sp_O31826_O31826 or sp_P94547_P94547

27. FACOAL170(anteiso), EC 6.2.1.3
   ATP + CoA + fa12 -> PPi + AMP + fa12coa  (cytosol)
   Genes: sp_O07610_O07610 or sp_O31826_O31826 or sp_P94547_P94547

28. FACOAL170(ISO), EC 6.2.1.3
   ATP + CoA + fa11 -> PPi + AMP + fa11coa  (cytosol)
   Genes: sp_O07610_O07610 or sp_O31826_O31826 or sp_P94547_P94547

29. acyl-coenzyme A ligase, EC 6.2.1.3
   ATP + CoA + Myristic acid -> PPi + H+ + AMP + Myristoyl-CoA  (cytosol)
   Genes: sp_O07610_O07610 or sp_O31826_O31826 or sp_P94547_P94547

30. fatty-acid-CoA ligase (decanoate transport via vectoral Co-A coupling), EC 6.2.1.3
   ATP [cytosol] + CoA [cytosol] + H+ [extracellular space] + Decanoate [extracellular space] -> PPi [cytosol] + 2 H+ [cytosol] + AMP [cytosol] + Decanoyl-CoA [cytosol]
   Genes: sp_O07610_O07610 or sp_O31826_O31826 or sp_P94547_P94547

31. fatty-acid-CoA ligase (dodecanoate transport via vectoral Co-A coupling), EC 6.2.1.3
   ATP [cytosol] + CoA [cytosol] + H+ [extracellular space] + ddca [extracellular space] -> PPi [cytosol] + 2 H+ [cytosol] + AMP [cytosol] + Lauroyl-CoA [cytosol]
   Genes: sp_O07610_O07610 or sp_O31826_O31826 or sp_P94547_P94547

32. fatty-acid-CoA ligase (tetradecanoate transport via vectoral Co-A coupling), EC 6.2.1.3
   ATP [cytosol] + CoA [cytosol] + H+ [extracellular space] + Myristic acid [extracellular space] -> PPi [cytosol] + 2 H+ [cytosol] + AMP [cytosol] + Myristoyl-CoA [cytosol]
   Genes: sp_O07610_O07610 or sp_O31826_O31826 or sp_P94547_P94547

33. fatty-acid-CoA ligase (tetradecenoate transport via vectoral Co-A coupling), EC 6.2.1.3
   ATP [cytosol] + CoA [cytosol] + H+ [extracellular space] + tetradecenoate [extracellular space] -> PPi [cytosol] + H+ [cytosol] + AMP [cytosol] + Tetradecenoyl-CoA [cytosol]
   Genes: sp_O07610_O07610 or sp_O31826_O31826 or sp_P94547_P94547

34. fatty-acid-CoA ligase (hexadecanoate transport via vectoral Co-A coupling), EC 6.2.1.3
   ATP [cytosol] + CoA [cytosol] + H+ [extracellular space] + Palmitate [extracellular space] -> PPi [cytosol] + 2 H+ [cytosol] + AMP [cytosol] + Palmitoyl-CoA [cytosol]
   Genes: sp_O07610_O07610 or sp_O31826_O31826 or sp_P94547_P94547

35. fatty-acid-CoA ligase (hexadecenoate transport via vectoral Co-A coupling), EC 6.2.1.3
   ATP [cytosol] + CoA [cytosol] + H+ [extracellular space] + hexadecenoate [extracellular space] -> PPi [cytosol] + H+ [cytosol] + AMP [cytosol] + Hexadecenoyl-CoA [cytosol]
   Genes: sp_O07610_O07610 or sp_O31826_O31826 or sp_P94547_P94547

36. fatty-acid-CoA ligase (octadecanoate transport via vectoral Co-A coupling), EC 6.2.1.3
   ATP [cytosol] + CoA [cytosol] + H+ [extracellular space] + ocdca [extracellular space] -> PPi [cytosol] + 2 H+ [cytosol] + AMP [cytosol] + strcoa [cytosol]
   Genes: sp_O07610_O07610 or sp_O31826_O31826 or sp_P94547_P94547

37. fatty-acid-CoA ligase (octadecenoate transport via vectoral Co-A coupling), EC 6.2.1.3
   ATP [cytosol] + CoA [cytosol] + H+ [extracellular space] + octadecenoate [extracellular space] -> PPi [cytosol] + H+ [cytosol] + AMP [cytosol] + Octadecenoyl-CoA [cytosol]
   Genes: sp_O07610_O07610 or sp_O31826_O31826 or sp_P94547_P94547

38. fatty-acid-CoA ligase (hexanoate transport via vectoral Co-A coupling), EC 6.2.1.3
   ATP [cytosol] + CoA [cytosol] + H+ [extracellular space] + Hexanoate [extracellular space] -> PPi [cytosol] + 2 H+ [cytosol] + AMP [cytosol] + Hexanoyl-CoA [cytosol]
   Genes: sp_O07610_O07610 or sp_O31826_O31826 or sp_P94547_P94547

39. fatty-acid-CoA ligase (octanoate transport via vectoral Co-A coupling), EC 6.2.1.3
   ATP [cytosol] + CoA [cytosol] + H+ [extracellular space] + octanoate [extracellular space] -> PPi [cytosol] + 2 H+ [cytosol] + AMP [cytosol] + Octanoyl-CoA [cytosol]
   Genes: sp_O07610_O07610 or sp_O31826_O31826 or sp_P94547_P94547

40. fatty-acid--CoA ligase (octadecynoate), EC 6.2.1.3
   ATP + CoA + octadecynoate -> PPi + AMP + Octadecynoyl-CoA  (cytosol)
   Genes: sp_O07610_O07610 or sp_O31826_O31826 or sp_P94547_P94547

41. acyl-coenzyme A ligase, EC 6.2.1.3
   ATP + CoA + ocdca -> PPi + H+ + AMP + strcoa  (cytosol)
   Genes: sp_O07610_O07610 or sp_O31826_O31826 or sp_P94547_P94547
   MetaNetX MNXR99164

42. acyl-coenzyme A ligase, EC 6.2.1.3
   ATP + CoA + ddca -> PPi + H+ + AMP + Lauroyl-CoA  (cytosol)
   Genes: sp_O07610_O07610 or sp_O31826_O31826 or sp_P94547_P94547
   MetaNetX MNXR120051

43. fatty-acid--CoA ligase (decanoate), peroxisomal, EC 6.2.1.3
   ATP + CoA + Decanoate -> PPi + H+ + AMP + Decanoyl-CoA  (cytosol)
   Genes: sp_O07610_O07610 or sp_O31826_O31826 or sp_P94547_P94547
   MetaNetX MNXR118203

44. 1-octanal dehydrogenase (NAD+), EC 1.2.1.3, 1.1.1.70
   H2O + NAD + octanal <-> 2 H+ + NADH + octanoate  (cytosol)
   Genes: sp_O06478_O06478 or sp_O34660_O34660 or sp_P39616_P39616 or sp_P39634_P39634 or sp_P42236_P42236 or sp_P42412_P42412 or sp_P46329_P46329 or sp_P71016_P71016 or sp_P94358_P94358 or sp_P94391_P94391 or sp_P94428_P94428
   MetaNetX MNXR95760

45. octanoyl-CoA ligase, EC 6.2.1.3
   ATP + CoA + octanoate -> PPi + H+ + AMP + Octanoyl-CoA  (cytosol)
   Genes: sp_O07610_O07610 or sp_O31826_O31826 or sp_P94547_P94547
   MetaNetX MNXR99205

46. fatty aldehyde dehydrogenase, EC 1.2.1.3, 1.1.1.70
   H2O + NAD + 1-Octanal <-> 2 H+ + NADH + octanoate  (cytosol)
   Genes: sp_O06478_O06478 or sp_O34660_O34660 or sp_P39616_P39616 or sp_P39634_P39634 or sp_P42236_P42236 or sp_P42412_P42412 or sp_P46329_P46329 or sp_P71016_P71016 or sp_P94358_P94358 or sp_P94391_P94391 or sp_P94428_P94428

47. fatty-acid--CoA ligase (Iso-C16:1), EC 6.2.1.3
   ATP + CoA + Fatty acid (Iso-C16:1) <-> PPi + H+ + AMP + Iso-C16:1 CoA  (cytosol)
   Genes: sp_O07610_O07610 or sp_O31826_O31826 or sp_P94547_P94547

48. fatty-acid--CoA ligase (anteiso-C17:1), EC 6.2.1.3
   ATP + CoA + Fatty acid (Anteiso-C17:1) <-> PPi + H+ + AMP + Anteiso-C17:1 CoA  (cytosol)
   Genes: sp_O07610_O07610 or sp_O31826_O31826 or sp_P94547_P94547

49. fatty-acid--CoA ligase (Iso-C17:1), EC 6.2.1.3
   ATP + CoA + Fatty acid (Iso-C17:1) <-> PPi + H+ + AMP + Iso-C17:1 CoA  (cytosol)
   Genes: sp_O07610_O07610 or sp_O31826_O31826 or sp_P94547_P94547

50. fatty-acid--CoA ligase (Iso-C14:0), EC 6.2.1.3
   ATP + CoA + fa1 -> PPi + AMP + Iso-C14:0 CoA  (cytosol)
   Genes: sp_O07610_O07610 or sp_O31826_O31826 or sp_P94547_P94547

51. fatty-acid--CoA ligase (anteiso-C15:0), EC 6.2.1.3
   ATP + CoA + fa4 -> PPi + AMP + Anteiso-C15:0 CoA  (cytosol)
   Genes: sp_O07610_O07610 or sp_O31826_O31826 or sp_P94547_P94547

52. fatty-acid--CoA ligase (Iso-C15:0), EC 6.2.1.3
   ATP + CoA + fa3 -> PPi + AMP + Iso-C15:0 CoA  (cytosol)
   Genes: sp_O07610_O07610 or sp_O31826_O31826 or sp_P94547_P94547

53. fatty-acid--CoA ligase (Iso-C16:0), EC 6.2.1.3
   ATP + CoA + fa6 -> PPi + AMP + Iso-C16:0 CoA  (cytosol)
   Genes: sp_O07610_O07610 or sp_O31826_O31826 or sp_P94547_P94547

54. fatty-acid--CoA ligase (Iso-C17:0), EC 6.2.1.3
   ATP + CoA + fa11 -> PPi + AMP + Iso-C17:0 CoA  (cytosol)
   Genes: sp_O07610_O07610 or sp_O31826_O31826 or sp_P94547_P94547

55. acyl coa transferase (c18:1(c9)), EC 6.2.1.3
   ATP + CoA + Oleate -> PPi + H+ + AMP + cis-octadec-9-enoyl-coa  (cytosol)
   Genes: sp_O07610_O07610 or sp_O31826_O31826 or sp_P94547_P94547
   MetaNetX MNXR122919

56. 3-Butyn-1-al:NAD+ oxidoreductase, EC 1.2.1.3, 1.1.1.70
   H2O + NAD + 3-Butyn-1-al <-> 2 H+ + NADH + 3-Butynoate  (cytosol)
   Genes: sp_O06478_O06478 or sp_O34660_O34660 or sp_P39616_P39616 or sp_P39634_P39634 or sp_P42236_P42236 or sp_P42412_P42412 or sp_P46329_P46329 or sp_P71016_P71016 or sp_P94358_P94358 or sp_P94391_P94391 or sp_P94428_P94428

Genes: sp_O06478_O06478, sp_O34660_O34660, sp_P39616_P39616, sp_P39634_P39634, sp_P42236_P42236, sp_P42412_P42412, sp_P46329_P46329, sp_P71016_P71016, sp_P94358_P94358, sp_P94391_P94391, sp_P94428_P94428, sp_O07610_O07610, sp_O31826_O31826, sp_P94547_P94547

Subsystem: fatty acid alpha-oxidation II